A KEGG organism pathway
Organism: Eikenella exigua (Prokaryotes > Bacteria > Betaproteobacteria > Eikenella)
The steps and any description are KEGG's general ones. This genome's genes are matched to them by orthology.

Reaction sequence 1:
1) ADP => dADP. dADP + Thioredoxin disulfide + H2O <=> Thioredoxin + ADP (R02017, EC 1.17.4.1). Catalysed by ribonucleoside-diphosphate reductase alpha chain: nrdA (EZJ17_05210); ribonucleoside-diphosphate reductase beta chain: nrdB (EZJ17_05215).
2) dADP <=> dATP. ATP + dADP <=> ADP + dATP (R01137, EC 2.7.4.6). Catalysed by nucleoside-diphosphate kinase: EZJ17_08900.
3) New starting compound: GDP => dGDP. dGDP + Thioredoxin disulfide + H2O <=> GDP + Thioredoxin (R02019, EC 1.17.4.1). Catalysed by ribonucleoside-diphosphate reductase alpha chain: nrdA; ribonucleoside-diphosphate reductase beta chain: nrdB.
4) dGDP <=> dGTP. ATP + dGDP <=> ADP + dGTP (R01857, EC 2.7.4.6). Catalysed by nucleoside-diphosphate kinase: EZJ17_08900.
5) New starting compound: CDP => dCDP. dCDP + Thioredoxin disulfide + H2O <=> Thioredoxin + CDP (R02024, EC 1.17.4.1). Catalysed by ribonucleoside-diphosphate reductase alpha chain: nrdA; ribonucleoside-diphosphate reductase beta chain: nrdB.
6) dCDP <=> dCTP. ATP + dCDP <=> ADP + dCTP (R02326, EC 2.7.4.6). Catalysed by nucleoside-diphosphate kinase: EZJ17_08900.
7) New starting compound: UDP <=> dUDP. dUDP + Thioredoxin disulfide + H2O <=> Thioredoxin + UDP (R02018, EC 1.17.4.1). Catalysed by ribonucleoside-diphosphate reductase alpha chain: nrdA; ribonucleoside-diphosphate reductase beta chain: nrdB.
8) dUDP <=> dUTP. ATP + dUDP <=> ADP + dUTP (R02331, EC 2.7.4.6). Catalysed by nucleoside-diphosphate kinase: EZJ17_08900.

Reaction sequence 2:
1) UDP <=> dUDP. Reaction R02018 (nrdA, nrdB), as in step 7 of reaction sequence 1.
2) dUDP <=> dUTP. Reaction R02331 (EZJ17_08900), as in step 8 of reaction sequence 1.
3) dUTP => dUMP. dUTP + H2O <=> dUMP + Diphosphate (R02100, EC 3.6.1.23). Catalysed by dUTP diphosphatase: EZJ17_03310.
4) dUMP => dTMP. dUMP + 5,10-Methylenetetrahydrofolate <=> Dihydrofolate + dTMP (R02101, EC 2.1.1.45). Catalysed by thymidylate synthase: EZJ17_08310.
5) dTMP => dTDP. ATP + dTMP <=> ADP + dTDP (R02094, EC 2.7.4.9). Catalysed by dTMP kinase: EZJ17_03610.
6) dTDP <=> dTTP. ATP + dTDP <=> ADP + dTTP (R02093, EC 2.7.4.6). Catalysed by nucleoside-diphosphate kinase: EZJ17_08900.

Reaction sequence 3:
1) IMP => Xanthosine 5'-phosphate. IMP + NAD+ + H2O <=> Xanthosine 5'-phosphate + NADH + H+ (R01130, EC 1.1.1.205). Catalysed by IMP dehydrogenase: guaB (EZJ17_03295).
2) Xanthosine 5'-phosphate => GMP. ATP + Xanthosine 5'-phosphate + Ammonia <=> AMP + Diphosphate + GMP (R01230, EC 6.3.5.2). Catalysed by GMP synthase (glutamine-hydrolysing): guaA (EZJ17_02435). Alternatively: ATP + Xanthosine 5'-phosphate + L-Glutamine + H2O <=> AMP + Diphosphate + GMP + L-Glutamate (R01231, EC 6.3.5.2). Catalysed by GMP synthase (glutamine-hydrolysing): guaA.
3) GMP <=> GDP. ATP + GMP <=> ADP + GDP (R00332, EC 2.7.4.8). Catalysed by guanylate kinase: EZJ17_06665.
4) GDP <=> GTP. ATP + GDP <=> ADP + GTP (R00330, EC 2.7.4.6). Catalysed by nucleoside-diphosphate kinase: EZJ17_08900.

Reaction sequence 4:
1) UMP <=> UDP. ATP + UMP <=> ADP + UDP (R00158, EC 2.7.4.22). Catalysed by uridylate kinase: EZJ17_03420.
2) UDP <=> UTP. ATP + UDP <=> ADP + UTP (R00156, EC 2.7.4.6). Catalysed by nucleoside-diphosphate kinase: EZJ17_08900.
3) UTP => CTP. ATP + UTP + Ammonia <=> ADP + Orthophosphate + CTP (R00571, EC 6.3.4.2). Catalysed by CTP synthase: EZJ17_06660. Alternatively: ATP + UTP + L-Glutamine + H2O <=> ADP + Orthophosphate + CTP + L-Glutamate (R00573, EC 6.3.4.2). Catalysed by CTP synthase: EZJ17_06660.
4) CTP <=> CDP. ATP + CDP <=> ADP + CTP (R00570, EC 2.7.4.6). Catalysed by nucleoside-diphosphate kinase: EZJ17_08900.

Reaction sequence 5:
1) IMP => N6-(1,2-Dicarboxyethyl)-AMP. GTP + IMP + L-Aspartate <=> GDP + Orthophosphate + N6-(1,2-Dicarboxyethyl)-AMP (R01135, EC 6.3.4.4). Catalysed by adenylosuccinate synthase: EZJ17_08055.
2) N6-(1,2-Dicarboxyethyl)-AMP => AMP. N6-(1,2-Dicarboxyethyl)-AMP <=> Fumarate + AMP (R01083, EC 4.3.2.2). Catalysed by adenylosuccinate lyase: purB (EZJ17_09445).
3) AMP <=> ADP. ATP + AMP <=> 2 ADP (R00127, EC 2.7.4.3). Catalysed by adenylate kinase: EZJ17_04645.
4) ADP <=> ATP. ATP + NDP <=> ADP + Nucleoside triphosphate (R00331, EC 2.7.4.6). Catalysed by nucleoside-diphosphate kinase: EZJ17_08900.

Reaction sequence 6 (genes listed for only part of it):
1) AMP => IMP. Reaction R00181. No gene is listed for this step.
2) IMP => Inosine. IMP + H2O <=> Inosine + Orthophosphate (R01126, EC 3.1.3.5). Catalysed by 5'-nucleotidase: EZJ17_01030; 5'/3'-nucleotidase: surE (EZJ17_09005).
3) From the substrate of step 1: AMP => Adenosine. AMP + H2O <=> Adenosine + Orthophosphate (R00183, EC 3.1.3.5). Catalysed by 5'-nucleotidase: EZJ17_01030; 5'/3'-nucleotidase: surE.
4) Adenosine => Inosine. Adenosine + H2O <=> Inosine + Ammonia (R01560, EC 3.5.4.4). Catalysed by purine-nucleoside/S-methyl-5'-thioadenosine phosphorylase / adenosine deaminase: pgeF (EZJ17_04635).
5) Inosine <=> Hypoxanthine. Inosine + Orthophosphate <=> Hypoxanthine + alpha-D-Ribose 1-phosphate (R01863, EC 2.4.2.1). Catalysed by purine-nucleoside/S-methyl-5'-thioadenosine phosphorylase / adenosine deaminase: pgeF.
6) Hypoxanthine => Xanthine. Reaction R01768 or R01769. No gene is listed for this step.
7) Xanthine => Urate. Reaction R02103 or R02107. No gene is listed for this step.

Reaction sequence 7 (genes listed for only part of it):
1) GMP => Guanosine. GMP + H2O <=> Guanosine + Orthophosphate (R01227, EC 3.1.3.5). Catalysed by 5'-nucleotidase: EZJ17_01030; 5'/3'-nucleotidase: surE.
2) Guanosine <=> Guanine. Guanosine + Orthophosphate <=> Guanine + alpha-D-Ribose 1-phosphate (R02147, EC 2.4.2.1). Catalysed by purine-nucleoside/S-methyl-5'-thioadenosine phosphorylase / adenosine deaminase: pgeF.
3) Guanine => Xanthine. Guanine + H2O <=> Xanthine + Ammonia (R01676, EC 3.5.4.3). Catalysed by guanine deaminase: guaD (EZJ17_07220).
4) Xanthine => Urate. Reaction R02103 or R02107. No gene is listed for this step.

Further reactions:
  Adenine <=> AMP. AMP + Diphosphate <=> Adenine + 5-Phospho-alpha-D-ribose 1-diphosphate (R00190, EC 2.4.2.7). Catalysed by adenine phosphoribosyltransferase: EZJ17_02055.
  Hypoxanthine => IMP. IMP + Diphosphate <=> Hypoxanthine + 5-Phospho-alpha-D-ribose 1-diphosphate (R01132, EC 2.4.2.8). Catalysed by hypoxanthine phosphoribosyltransferase: EZJ17_07770.
  dGTP => Deoxyguanosine. dGTP + H2O <=> Deoxyguanosine + Triphosphate (R01856, EC 3.1.5.1). Catalysed by dGTPase: EZJ17_01615.
  dGMP => Deoxyguanosine. dGMP + H2O <=> Deoxyguanosine + Orthophosphate (R01968, EC 3.1.3.5). Catalysed by 5'-nucleotidase: EZJ17_01030; 5'/3'-nucleotidase: surE.
  Guanine => GMP. GMP + Diphosphate <=> Guanine + 5-Phospho-alpha-D-ribose 1-diphosphate (R01229, EC 2.4.2.8). Catalysed by hypoxanthine phosphoribosyltransferase: EZJ17_07770.
  dGMP <=> dGDP. ATP + dGMP <=> ADP + dGDP (R02090, EC 2.7.4.8). Catalysed by guanylate kinase: EZJ17_06665.
  Uracil => UMP. UMP + Diphosphate <=> Uracil + 5-Phospho-alpha-D-ribose 1-diphosphate (R00966, EC 2.4.2.9). Catalysed by uracil phosphoribosyltransferase: EZJ17_05110.
  UMP => Uridine. UMP + H2O <=> Uridine + Orthophosphate (R00963, EC 3.1.3.5). Catalysed by 5'-nucleotidase: EZJ17_01030; 5'/3'-nucleotidase: surE.
  CMP => Cytidine. CMP + H2O <=> Cytidine + Orthophosphate (R00511, EC 3.1.3.5). Catalysed by 5'-nucleotidase: EZJ17_01030; 5'/3'-nucleotidase: surE.
  CMP <=> CDP. ATP + CMP <=> ADP + CDP (R00512, EC 2.7.4.25). Catalysed by CMP/dCMP kinase: EZJ17_02500.
  dUMP => dUDP. ATP + dUMP <=> ADP + dUDP (R02098, EC 2.7.4.9). Catalysed by dTMP kinase: EZJ17_03610.
  dUMP => Deoxyuridine. dUMP + H2O <=> Deoxyuridine + Orthophosphate (R02102, EC 3.1.3.5). Catalysed by 5'-nucleotidase: EZJ17_01030; 5'/3'-nucleotidase: surE.
  dCMP => Deoxycytidine. dCMP + H2O <=> Deoxycytidine + Orthophosphate (R01664, EC 3.1.3.5). Catalysed by 5'-nucleotidase: EZJ17_01030; 5'/3'-nucleotidase: surE.
  dCMP <=> dCDP. ATP + dCMP <=> ADP + dCDP (R01665, EC 2.7.4.25). Catalysed by CMP/dCMP kinase: EZJ17_02500.
  dCTP => dUTP. dCTP + H2O <=> dUTP + Ammonia (R02325, EC 3.5.4.13). Catalysed by dCTP deaminase: EZJ17_00760.
  dTMP => Thymidine. dTMP + H2O <=> Thymidine + Orthophosphate (R01569, EC 3.1.3.5). Catalysed by 5'-nucleotidase: EZJ17_01030; 5'/3'-nucleotidase: surE.
  dTTP => dTMP. dTTP + H2O <=> dTMP + Diphosphate (R11323, EC 3.6.1.-). Catalysed by nucleoside triphosphate pyrophosphatase: EZJ17_00190.
  Adenosine <=> Adenine. Adenosine + Orthophosphate <=> Adenine + alpha-D-Ribose 1-phosphate (R01561, EC 2.4.2.1). Catalysed by purine-nucleoside/S-methyl-5'-thioadenosine phosphorylase / adenosine deaminase: pgeF.
  Xanthine => Xanthosine 5'-phosphate. Xanthosine 5'-phosphate + Diphosphate <=> Xanthine + 5-Phospho-alpha-D-ribose 1-diphosphate (R02142, EC 2.4.2.8). Catalysed by hypoxanthine phosphoribosyltransferase: EZJ17_07770.
  Xanthosine 5'-phosphate => Xanthosine. Xanthosine 5'-phosphate + H2O <=> Xanthosine + Orthophosphate (R02719, EC 3.1.3.5). Catalysed by 5'-nucleotidase: EZJ17_01030; 5'/3'-nucleotidase: surE.
  ATP => dATP. ATP + Formate <=> dATP + CO2 + H2O (R11634, EC 1.1.98.6). Catalysed by ribonucleoside-triphosphate reductase (formate): nrdD (EZJ17_08240).
  GTP => dGTP. GTP + Formate <=> dGTP + CO2 + H2O (R11633, EC 1.1.98.6). Catalysed by ribonucleoside-triphosphate reductase (formate): nrdD.
  UTP => UMP. UTP + H2O <=> UMP + Diphosphate (R00662, EC 3.6.1.-). Catalysed by nucleoside triphosphate pyrophosphatase: EZJ17_00190.
  UTP => dUTP. UTP + Formate <=> dUTP + CO2 + H2O (R11635, EC 1.1.98.6). Catalysed by ribonucleoside-triphosphate reductase (formate): nrdD.
  CTP => CMP. CTP + H2O <=> CMP + Diphosphate (R00515, EC 3.6.1.-). Catalysed by nucleoside triphosphate pyrophosphatase: EZJ17_00190.
  CTP => dCTP. CTP + Formate <=> dCTP + CO2 + H2O (R11636, EC 1.1.98.6). Catalysed by ribonucleoside-triphosphate reductase (formate): nrdD.
  XTP => Xanthosine 5'-phosphate. XTP + H2O <=> Xanthosine 5'-phosphate + Diphosphate (R02720, EC 3.6.1.66). Catalysed by XTP/dITP diphosphohydrolase: rdgB (EZJ17_04700).
  dIDP <=> dITP. ATP + dIDP <=> ADP + dITP (R03530, EC 2.7.4.6). Catalysed by nucleoside-diphosphate kinase: EZJ17_08900.
  dITP => 2'-Deoxyinosine 5'-phosphate. dITP + H2O <=> 2'-Deoxyinosine 5'-phosphate + Diphosphate (R03531, EC 3.6.1.66). Catalysed by XTP/dITP diphosphohydrolase: rdgB.
  2'-Deoxyinosine 5'-phosphate => Deoxyinosine. 2'-Deoxyinosine 5'-phosphate + H2O <=> Deoxyinosine + Orthophosphate (R12958, EC 3.1.3.5). Catalysed by 5'-nucleotidase: EZJ17_01030; 5'/3'-nucleotidase: surE.
  IDP <=> ITP. ATP + IDP <=> ADP + ITP (R00722, EC 2.7.4.6). Catalysed by nucleoside-diphosphate kinase: EZJ17_08900.
  dAMP <=> dADP. ATP + dAMP <=> ADP + dADP (R01547, EC 2.7.4.3). Catalysed by adenylate kinase: EZJ17_04645.
  dAMP => Deoxyadenosine. dAMP + H2O <=> Deoxyadenosine + Orthophosphate (R02088, EC 3.1.3.5). Catalysed by 5'-nucleotidase: EZJ17_01030; 5'/3'-nucleotidase: surE.

The pathway described above: Nucleotide metabolism - Eikenella exigua
KEGG pathway eex01232
Class: Pathway map

Modules complete in this genome:
  Adenine ribonucleotide biosynthesis, IMP => ADP,ATP (M00049)
  Guanine ribonucleotide biosynthesis, IMP => GDP,GTP (M00050)
  Pyrimidine ribonucleotide biosynthesis, UMP => UDP/UTP,CDP/CTP (M00052)
  Deoxyribonucleotide biosynthesis, ADP/GDP/CDP/UDP => dATP/dGTP/dCTP/dUTP (M00053)
  Pyrimidine deoxyribonucleotide biosynthesis, UDP => dTTP (M00938)
